AGORA2 Streptococcus pneumoniae GA16121: Terpenoid backbone biosynthesis
Organism: Streptococcus pneumoniae GA16121
9 reactions and 1 gene.

1. 1-deoxy-D-xylulose 5-phosphate synthase (DXPS), EC 4.1.3.37
   Glyceraldehyde 3-phosphate + H+ + Pyruvate => CO2 + 1-deoxy-D-xylulose 5-phosphate  (cytosol)

2. 1-deoxy-D-xylulose reductoisomerase (DXPRIi), EC 1.1.1.267
   1-deoxy-D-xylulose 5-phosphate + H+ + NADPH => 2-C-methyl-D-erythritol 4-phosphate + NADP+  (cytosol)

3. 2-C-methyl-D-erythritol 4-phosphate cytidylyltransferase (MEPCT), EC 2.7.7.60
   2-C-methyl-D-erythritol 4-phosphate + CTP + H+ => 4-(cytidine 5-diphospho)-2-C-methyl-D-erythritol + Diphosphate  (cytosol)
   Genes: SPAR38_RS09425

4. 4-(cytidine 5-diphospho)-2-C-methyl-D-erythritol kinase (CDPMEK), EC 2.7.1.148
   4-(cytidine 5-diphospho)-2-C-methyl-D-erythritol + ATP => 2-phospho-4-(cytidine 5-diphospho)-2-C-methyl-D-erythritol + ADP + H+  (cytosol)

5. 2-C-methyl-D-erythritol 2,4-cyclodiphosphate synthase (MECDPS), EC 4.6.1.12
   2-phospho-4-(cytidine 5-diphospho)-2-C-methyl-D-erythritol => 2-C-methyl-D-erythritol 2,4-cyclodiphosphate + CMP  (cytosol)

6. 2C-methyl-D-erythritol 2,4 cyclodiphosphate dehydratase (MECDPDH2), EC 1.17.7.1
   2-C-methyl-D-erythritol 2,4-cyclodiphosphate + NADH => 1-hydroxy-2-methyl-2-(E)-butenyl 4-diphosphate + H2O + NAD+  (cytosol)

7. 1-hydroxy-2-methyl-2-(E)-butenyl 4-diphosphate reductase (dmpp) (DMPPS), EC 1.17.1.2
   1-hydroxy-2-methyl-2-(E)-butenyl 4-diphosphate + H+ + NADH => Dimethylallyl diphosphate + H2O + NAD+  (cytosol)

8. prenyl transferase (PREN), EC 2.5.1.30
   Farnesyl diphosphate + 4 Isopentenyl diphosphate => all-trans-Heptaprenyl diphosphate + 4 Diphosphate  (cytosol)

9. all-trans-Heptaprenyltransferase (HETT), EC 2.5.1.90
   all-trans-Heptaprenyl diphosphate + Isopentenyl diphosphate => all-trans-Octaprenyl diphosphate + Diphosphate  (cytosol)